Pyrimidine metabolism in Firmicutes bacterium ASF500
Subsystem of 1378168.0 (lanl/friendlyNets), a genome-scale metabolic model of Firmicutes bacterium ASF500. It holds 47 reactions and 30 genes.
The model file names no subsystems; reactions are grouped by the subsystem or pathway that their identifiers have in BiGG, VMH, KEGG or MetaCyc, so a group may be only a fragment of its pathway.

1. ATP:CMP phosphotransferase (rxn00364_c0), EC 2.7.4.14, 2.7.4.25
   ATP + CMP + H+ <-> ADP + CDP  (cytosol)
   Genes: USF27483.1 or USF25592.1

2. ATP:CDP phosphotransferase (rxn00409_c0), EC 2.7.4.6
   ATP + CDP -> ADP + CTP  (cytosol)

3. 2'-Deoxyuridine 5'-triphosphate:oxydized-thioredoxin 2'-oxidoreductase (rxn05235_c0), EC 1.17.4.2
   trdrd + CTP -> trdox + H2O + dCTP  (cytosol)
   Genes: USF27783.1

4. dCTP:cytidine 5'-phosphotransferase (rxn01705_c0), EC 2.7.1.48
   dCTP + Cytidine <-> CMP + H+ + dCDP  (cytosol)
   Genes: USF25402.1 or USF27490.1

5. ATP:dCMP phosphotransferase (rxn01219_c0), EC 2.7.4.14, 2.7.4.25
   dCMP + ATP + H+ <-> dCDP + ADP  (cytosol)
   Genes: USF27483.1 or USF25592.1

6. dCTP:uridine 5'-phosphotransferase (rxn01674_c0), EC 2.7.1.48
   Uridine + dCTP <-> H+ + UMP + dCDP  (cytosol)
   Genes: USF25402.1 or USF27490.1

7. dATP:uridine 5'-phosphotransferase (rxn01129_c0), EC 2.7.1.48
   dATP + Uridine <-> dADP + H+ + UMP  (cytosol)
   Genes: USF25402.1 or USF27490.1

8. Uridine 5'-monophosphate phosphohydrolase (rxn00708_c0), EC 3.1.3.5
   H2O + UMP -> Phosphate + Uridine  (cytosol)
   Genes: USF25962.1 or USF26940.1

9. dTTP:uridine 5'-phosphotransferase (rxn01516_c0), EC 2.7.1.48
   Uridine + TTP -> H+ + UMP + dTDP  (cytosol)
   Genes: USF25402.1 or USF27490.1

10. dGTP:uridine 5'-phosphotransferase (rxn01370_c0), EC 2.7.1.48
   dGTP + Uridine <-> H+ + UMP + dGDP  (cytosol)
   Genes: USF25402.1 or USF27490.1

11. ATP:UMP phosphotransferase (rxn00119_c0), EC 2.7.4.14, 2.7.4.22, 2.7.4.4
   ATP + H+ + UMP <-> ADP + UDP  (cytosol)
   Genes: USF25731.1

12. dUTP:uridine 5'-phosphotransferase (rxn01679_c0), EC 2.7.1.48
   Uridine + dUTP <-> H+ + UMP + dUDP  (cytosol)
   Genes: USF25402.1 or USF27490.1

13. dUTP:cytidine 5'-phosphotransferase (rxn01706_c0), EC 2.7.1.48
   dUTP + Cytidine <-> dUDP + CMP + H+  (cytosol)
   Genes: USF25402.1 or USF27490.1

14. ATP:dUMP phosphotransferase (rxn01517_c0), EC 2.7.4.4, 2.7.4.9
   ATP + H+ + dUMP <-> ADP + dUDP  (cytosol)
   Genes: USF28104.1

15. dGTP:cytidine 5'-phosphotransferase (rxn01510_c0), EC 2.7.1.48
   dGTP + Cytidine <-> CMP + H+ + dGDP  (cytosol)
   Genes: USF25402.1 or USF27490.1

16. ATP:dTMP phosphotransferase (rxn01513_c0), EC 2.7.4.12, 2.7.4.13, 2.7.4.9
   ATP + H+ + dTMP <-> ADP + dTDP  (cytosol)
   Genes: USF28104.1

17. ATP:dTDP phosphotransferase (rxn01512_c0), EC 2.7.4.6
   ATP + dTDP -> ADP + TTP  (cytosol)

18. dTTP:cytidine 5'-phosphotransferase (rxn01515_c0), EC 2.7.1.48
   TTP + Cytidine -> CMP + H+ + dTDP  (cytosol)
   Genes: USF25402.1 or USF27490.1

19. UTP:uridine 5'-phosphotransferase (rxn00712_c0), EC 2.7.1.48
   UTP + Uridine -> UDP + H+ + UMP  (cytosol)
   Genes: USF25402.1 or USF27490.1

20. Uridine:phosphate alpha-D-ribosyltransferase (rxn01366_c0), EC 2.4.2.2, 2.4.2.3
   Phosphate + Uridine <-> Uracil + Ribose 1-phosphate  (cytosol)
   Genes: USF26936.1

21. UMP:diphosphate phospho-alpha-D-ribosyltransferase (rxn00711_c0), EC 2.4.2.9
   Uracil + PRPP -> PPi + H+ + UMP  (cytosol)
   Genes: USF26187.1

22. deoxyuridine:orthophosphate 2-deoxy-D-ribosyltransferase (rxn01799_c0), EC 2.4.2.1, 2.4.2.23, 2.4.2.3
   Phosphate + Deoxyuridine <-> Uracil + deoxyribose-1-phosphate  (cytosol)
   Genes: USF26939.1

23. dATP:cytidine 5'-phosphotransferase (rxn01128_c0), EC 2.7.1.48
   dATP + Cytidine <-> CMP + H+ + dADP  (cytosol)
   Genes: USF25402.1 or USF27490.1

24. NADPH:oxidized-thioredoxin oxidoreductase (rxn05289_c0), EC 1.6.4.5, 1.8.1.9
   NADPH + H+ + trdox <-> NADP + trdrd  (cytosol)
   Genes: USF25872.1

25. 2'-Deoxyuridine 5'-triphosphate:oxydized-thioredoxin 2'-oxidoreductase (rxn05236_c0), EC 1.17.4.2
   UTP + trdrd -> H2O + dUTP + trdox  (cytosol)
   Genes: USF27783.1

26. dUTP nucleotidohydrolase (rxn01519_c0), EC 3.6.1.19, 3.6.1.23
   H2O + dUTP -> PPi + 2 H+ + dUMP  (cytosol)
   Genes: USF27342.1

27. 2'-Deoxyuridine 5'-monophosphate phosphohydrolase (rxn01521_c0), EC 3.1.3.5
   H2O + dUMP -> Phosphate + Deoxyuridine  (cytosol)
   Genes: USF25962.1 or USF26940.1

28. 5,10-Methylenetetrahydrofolate:dUMP C-methyltransferase (rxn01520_c0), EC 2.1.1.45
   5-10-Methylenetetrahydrofolate + dUMP -> dTMP + Dihydrofolate  (cytosol)
   Genes: USF26583.1

29. Thymidylate 5'-phosphohydrolase (rxn01145_c0), EC 3.1.3.35, 3.1.3.5
   dTMP + H2O -> Thymidine + Phosphate  (cytosol)
   Genes: USF25962.1 or USF26940.1

30. 2'-Deoxyuridine 5'-diphosphate:oxidized-thioredoxin 2'-oxidoreductase (rxn06075_c0), EC 1.17.4.1
   UDP + trdrd -> H2O + dUDP + trdox  (cytosol)

31. CTP diphosphohydrolase (diphosphate-forming) (rxn00367_c0), EC 3.6.1.-, 3.6.1.65, 3.6.1.8
   H2O + CTP -> PPi + CMP + 2 H+  (cytosol)
   Genes: USF27149.1

32. 2'-Deoxycytidine 5'-monophosphate phosphohydrolase (rxn01218_c0), EC 3.1.3.-, 3.1.3.5
   H2O + dCMP -> Deoxycytidine + Phosphate  (cytosol)
   Genes: USF25962.1 or USF26940.1

33. Deoxycytidine aminohydrolase (rxn01800_c0), EC 3.5.4.14, 3.5.4.5
   H2O + H+ + Deoxycytidine -> Deoxyuridine + NH3  (cytosol)
   Genes: USF26937.1

34. dCMP aminohydrolase (rxn01217_c0), EC 3.5.4.12
   H2O + H+ + dCMP -> dUMP + NH3  (cytosol)
   Genes: USF27480.1

35. (S)-Dihydroorotate amidohydrolase (rxn01465_c0), EC 3.5.2.3
   S-Dihydroorotate + H2O <-> N-Carbamoyl-L-aspartate + H+  (cytosol)
   Genes: USF27870.1

36. Cytidine-5'-monophosphate phosphohydrolase (rxn00363_c0), EC 3.1.3.5, 3.1.3.91
   H2O + CMP -> Phosphate + Cytidine  (cytosol)
   Genes: USF25962.1 or USF26940.1

37. Cytidine aminohydrolase (rxn01368_c0), EC 3.5.4.5
   H2O + H+ + Cytidine -> NH3 + Uridine  (cytosol)
   Genes: USF26937.1

38. P1,P4-bis(5'-uridyl)-tetraphosphate uridylohydrolase (rxn00714_c0), EC 3.6.1.17
   UppppU + H2O -> UTP + H+ + UMP  (cytosol)
   Genes: USF27748.1

39. Uridine triphosphate pyrophosphohydrolase (rxn00463_c0), EC 3.6.1.19, 3.6.1.8
   H2O + UTP -> PPi + 2 H+ + UMP  (cytosol)
   Genes: USF27149.1

40. UTP:L-glutamine amido-ligase (ADP-forming) (rxn00412_c0), EC 6.3.4.2
   H2O + ATP + L-Glutamine + UTP -> ADP + Phosphate + L-Glutamate + CTP + 2 H+  (cytosol)
   Genes: USF26390.1

41. UTP:ammonia ligase(ADP-forming) (rxn00410_c0), EC 6.3.4.2
   ATP + NH3 + UTP -> ADP + Phosphate + CTP + 2 H+  (cytosol)
   Genes: USF26390.1

42. hydrogen-carbonate:L-glutamine amido-ligase (ADP-forming, carbamate-phosphorylating) (rxn00414_c0), EC 6.3.5.5
   H2O + 2 ATP + L-Glutamine + H2CO3 -> 2 ADP + Phosphate + L-Glutamate + 2 H+ + Carbamoylphosphate  (cytosol)
   Genes: (USF28621.1 or USF25112.1) and (USF25113.1 or USF28622.1)

43. Carbamoyl-phosphate:L-aspartate carbamoyltransferase (rxn01018_c0), EC 2.1.3.2
   L-Aspartate + Carbamoylphosphate -> Phosphate + H+ + N-Carbamoyl-L-aspartate  (cytosol)
   Genes: USF27522.1

44. (S)-dihydroorotate:NAD+ oxidoreductase (rxn01361_c0), EC 1.3.1.14, 1.3.3.2
   NAD + S-Dihydroorotate <-> NADH + H+ + Orotate  (cytosol)
   Genes: USF27867.1 or USF27866.1

45. Orotidine-5'-phosphate:diphosphate phospho-alpha-D-ribosyl-transferase (rxn01362_c0), EC 2.4.2.10
   Orotate + PRPP -> PPi + H+ + Orotidylic acid  (cytosol)
   Genes: USF27571.1

46. orotidine-5'-phosphate carboxy-lyase (UMP-forming) (rxn00710_c0), EC 4.1.1.23
   Orotidylic acid + H+ -> UMP + CO2  (cytosol)
   Genes: USF27869.1

47. ATP:UDP phosphotransferase (rxn00117_c0), EC 2.7.4.6
   ATP + UDP -> ADP + UTP  (cytosol)